Cardiolipin Biosynthesis CL(18:1(9Z)/18:1(11Z)/18:2(9Z,12Z)/22:0) (SMP0081587, PW082603)

Organism: Arabidopsis thaliana
Category: Metabolite Pathway / Metabolic

Summary
Cardiolipin (CL) is an important component of the inner mitochondrial membrane, and it is essential for the optimal function of numerous enzymes that are involved in mitochondrial energy metabolism (Wikipedia). Cardiolipin biosynthesis occurs mainly in the mitochondria. All membrane-localized enzymes are coloured dark green in the image. First, dihydroxyacetone phosphate (or glycerone phosphate) from glycolysis is used by the chloroplastic enzyme glycerol-3-phosphate dehydrogenase [NAD(+)] to synthesize sn-glycerol 3-phosphate. Second, the mitochondrial enzyme glycerol-3-phosphate acyltransferase esterifies an acyl-group to the sn-1 position of sn-glycerol 3-phosphate to form 1-acyl-sn-glycerol 3-phosphate (lysophosphatidic acid or LPA). Third, the enzyme 1-acyl-sn-glycerol-3-phosphate acyltransferase converts LPA into phosphatidic acid (PA or 1,2-diacyl-sn-glycerol 3-phosphate) by esterifying an acyl-group to the sn-2 position of the glycerol backbone. PA is then transferred to the inner mitochondrial membrane to continue cardiolipin synthesis. Fourth, magnesium-dependent phosphatidate cytidylyltransferase catalyzes the conversion of PA into CDP-diacylglycerol. Fifth, CDP-diacylglycerol--glycerol-3-phosphate 3-phosphatidyltransferase synthesizes phosphatidylglycerophosphate (PGP). Sixth, phosphatidylglycerophosphatase and protein-tyrosine phosphatase dephosphorylates PGP to form phosphatidylglycerol (PG). Last, cardiolipin synthase catalyzes the synthesis of cardiolipin by transferring a phosphatidyl group from a second CDP-diacylglycerol to PG. It requires a divalent metal cation cofactor.

Reactions and transport
1. NADH + Dihydroxyacetone phosphate + Hydrogen Ion => NAD + Glycerol 3-phosphate; enzyme: Glycerol-3-phosphate dehydrogenase [NAD(+)], chloroplastic (DHAPRD)
2. Oleoyl-CoA + Glycerol 3-phosphate => Coenzyme A + LPA(18:1(9Z)/0:0); enzyme: glycerol-3-phosphate acyltransferase 1 (GPAT1)
3. LPA(18:1(9Z)/0:0) + cis-Vaccenoyl-CoA => Coenzyme A + PA(18:1(9Z)/18:1(11Z)); enzyme: 1-acyl-sn-glycerol-3-phosphate acyltransferase 3 (LPAT3)
4. Transport: PA(18:1(9Z)/18:1(11Z)) [Mitochondrial Outer Membrane] => PA(18:1(9Z)/18:1(11Z)) [Mitochondrial Inner Membrane]
5. Cytidine triphosphate + PA(18:1(9Z)/18:1(11Z)) => CDP-DG(18:1(9Z)/18:1(11Z)) + Pyrophosphate; enzyme: Phosphatidate cytidylyltransferase 1 (CDS1); EC 2.7.7.41
6. CDP-DG(18:1(9Z)/18:1(11Z)) + Glycerol 3-phosphate => Cytidine monophosphate + PGP(18:1(9Z)/18:1(11Z)); enzyme: CDP-diacylglycerol--glycerol-3-phosphate 3-phosphatidyltransferase 1, chloroplastic (PGP1); EC 2.7.8.5
7. Water + PGP(18:1(9Z)/18:1(11Z)) => PG(18:1(9Z)/18:1(11Z)) + Phosphate; enzyme: Putative dual specificity protein phosphatase DSP8 (AT2G35680)
8. PG(18:1(9Z)/18:1(11Z)) + CDP-DG(18:2(9Z,12Z)/22:0) => Cytidine monophosphate + CL(18:1(9Z)/18:1(11Z)/18:2(9Z,12Z)/22:0); enzyme: Cardiolipin synthase (CMP-forming), mitochondrial (CLS)

Linked pathways
Glycolysis via Dihydroxyacetone phosphate

Proteins
Cardiolipin synthase (CMP-forming), mitochondrial (CLS, Q93YW7); Phosphatidate cytidylyltransferase 1 (CDS1, O04928); 1-acyl-sn-glycerol-3-phosphate acyltransferase 3 (LPAT3, Q9SYC8); Putative dual specificity protein phosphatase DSP8 (AT2G35680, Q9ZQP1); glycerol-3-phosphate acyltransferase 1 (GPAT1, Q9SHJ5); CDP-diacylglycerol--glycerol-3-phosphate 3-phosphatidyltransferase 1, chloroplastic (PGP1, O80952); Glycerol-3-phosphate dehydrogenase [NAD(+)] 1, chloroplastic (DHAPRD, Q9SCX9)

Metabolites
CDP-DG(18:1(9Z)/18:1(11Z)); CDP-DG(18:2(9Z,12Z)/22:0); CL(18:1(9Z)/18:1(11Z)/18:2(9Z,12Z)/22:0); Coenzyme A; Cytidine monophosphate; Cytidine triphosphate; Dihydroxyacetone phosphate; Glycerol 3-phosphate; Hydrogen Ion; LPA(18:1(9Z)/0:0); NAD; NADH; Oleoyl-CoA; PA(18:1(9Z)/18:1(11Z)); PG(18:1(9Z)/18:1(11Z)); PGP(18:1(9Z)/18:1(11Z)); Phosphate; Pyrophosphate; Water; cis-Vaccenoyl-CoA

References
PMID 22409430, PMID 22303259, PMID 9628582, PMID 27862469, PMID 14593172, PMID 12897259, PMID 11130712, PMID 14993207, PMID 9085581, PMID 12068104, PMID 10617197